Biosynthesis of vancomycin group antibiotics - Streptomyces sp. HU2014
KEGG pathway sthu01055
Organism: Streptomyces sp. HU2014 (Prokaryotes > Bacteria > Actinomycetota > Streptomyces)
The steps and any description are KEGG's general ones. This genome's genes are matched to them by orthology.
Only part of this genome's gene assignments is listed here.
Class: Metabolism > Metabolism of terpenoids and polyketides

Reactions:
* dTDP-glucose => dTDP-4-oxo-6-deoxy-D-glucose. dTDP-glucose <=> dTDP-4-oxo-6-deoxy-D-glucose + H2O (R06513, EC 4.2.1.46). Catalysed by dTDP-glucose 4,6-dehydratase: rfbB (M1P56_24960).
